One subsystem of Model Exported from COBRA Toolbox (emilpaulitz/PCM), a genome-scale metabolic model of an organism or community that the file does not name: 5 reactions and 1 gene.

1. D-glucono-1,5-lactone lactonohydrolase, EC 3.1.1.17
   H2O, water + D-Glucono-1,5-lactone + 0.44695 prot_standard -> D-Gluconic acid  (chloroplast)
   Note: Evidence and GPR from Uniprot or BRENDA

2. Phosphoglucomutase, EC 5.4.2.2
   beta-D-glucose 6-phosphate + 0.0395638 prot_G01506 -> Glucose 1-phosphate  (chloroplast)
   Genes: ATIshikawa_5G50500

3. Phosphoglucomutase (reversible), EC 5.4.2.2
   Glucose 1-phosphate + 0.11664 prot_G01506 -> beta-D-glucose 6-phosphate  (chloroplast)
   Genes: ATIshikawa_5G50500

4. alpha-D-glucose 1,6-phosphomutase, EC 5.4.2.2
   2 H+, proton + Glucose 1-phosphate + 0.11664 prot_G01506 -> D-Glucose 6-phosphate  (chloroplast)
   Genes: ATIshikawa_5G50500

5. alpha-D-glucose 1,6-phosphomutase (reversible), EC 5.4.2.2
   D-Glucose 6-phosphate + 0.0395638 prot_G01506 -> 2 H+, proton + Glucose 1-phosphate  (chloroplast)
   Genes: ATIshikawa_5G50500

Subsystem: MetaCyc:glucose and glucose-1-phosphate degradation